One subsystem of model_r7 (LabFisUFV/lista-GEM), a genome-scale metabolic model of an organism or community that the file does not name: 958 reactions and 207 genes (part 6 of 6).
The model file names no subsystems; reactions are grouped by the subsystem or pathway that their identifiers have in BiGG, VMH, KEGG or MetaCyc, so a group may be only a fragment of its pathway.

827. phosphatidyl-L-serine (1-16:0, 2-18:2) transport, ER membrane-mitochondrial membrane
   phosphatidyl-L-serine (1-16:0, 2-18:2) [endoplasmic reticulum membrane] <=> phosphatidyl-L-serine (1-16:0, 2-18:2) [mitochondrial membrane]

828. phosphatidyl-L-serine (1-16:0, 2-18:3) transport, ER membrane-mitochondrial membrane
   phosphatidyl-L-serine (1-16:0, 2-18:3) [endoplasmic reticulum membrane] <=> phosphatidyl-L-serine (1-16:0, 2-18:3) [mitochondrial membrane]

829. phosphatidyl-L-serine (1-18:0, 2-18:1) transport, ER membrane-mitochondrial membrane
   phosphatidyl-L-serine (1-18:0, 2-18:1) [endoplasmic reticulum membrane] <=> phosphatidyl-L-serine (1-18:0, 2-18:1) [mitochondrial membrane]

830. phosphatidyl-L-serine (1-18:0, 2-18:2) transport, ER membrane-mitochondrial membrane
   phosphatidyl-L-serine (1-18:0, 2-18:2) [endoplasmic reticulum membrane] <=> phosphatidyl-L-serine (1-18:0, 2-18:2) [mitochondrial membrane]

831. phosphatidyl-L-serine (1-18:0, 2-18:3) transport, ER membrane-mitochondrial membrane
   phosphatidyl-L-serine (1-18:0, 2-18:3) [endoplasmic reticulum membrane] <=> phosphatidyl-L-serine (1-18:0, 2-18:3) [mitochondrial membrane]

832. phosphatidyl-L-serine (1-16:0, 2-16:1) transport, ER membrane-mitochondrial membrane
   phosphatidyl-L-serine (1-16:0, 2-16:1) [endoplasmic reticulum membrane] <=> phosphatidyl-L-serine (1-16:0, 2-16:1) [mitochondrial membrane]

833. phosphatidyl-L-serine (1-18:0, 2-16:1) transport, ER membrane-mitochondrial membrane
   phosphatidyl-L-serine (1-18:0, 2-16:1) [endoplasmic reticulum membrane] <=> phosphatidyl-L-serine (1-18:0, 2-16:1) [mitochondrial membrane]

834. phosphatidyl-L-serine (1-16:0, 2-18:1) transport, ER membrane-vacuolar membrane
   phosphatidyl-L-serine (1-16:0, 2-18:1) [endoplasmic reticulum membrane] <=> phosphatidyl-L-serine (1-16:0, 2-18:1) [vacuolar membrane]

835. phosphatidyl-L-serine (1-16:0, 2-18:2) transport, ER membrane-vacuolar membrane
   phosphatidyl-L-serine (1-16:0, 2-18:2) [endoplasmic reticulum membrane] <=> phosphatidyl-L-serine (1-16:0, 2-18:2) [vacuolar membrane]

836. phosphatidyl-L-serine (1-16:0, 2-18:3) transport, ER membrane-vacuolar membrane
   phosphatidyl-L-serine (1-16:0, 2-18:3) [endoplasmic reticulum membrane] <=> phosphatidyl-L-serine (1-16:0, 2-18:3) [vacuolar membrane]

837. phosphatidyl-L-serine (1-18:0, 2-18:1) transport, ER membrane-vacuolar membrane
   phosphatidyl-L-serine (1-18:0, 2-18:1) [endoplasmic reticulum membrane] <=> phosphatidyl-L-serine (1-18:0, 2-18:1) [vacuolar membrane]

838. phosphatidyl-L-serine (1-18:0, 2-18:2) transport, ER membrane-vacuolar membrane
   phosphatidyl-L-serine (1-18:0, 2-18:2) [endoplasmic reticulum membrane] <=> phosphatidyl-L-serine (1-18:0, 2-18:2) [vacuolar membrane]

839. phosphatidyl-L-serine (1-18:0, 2-18:3) transport, ER membrane-vacuolar membrane
   phosphatidyl-L-serine (1-18:0, 2-18:3) [endoplasmic reticulum membrane] <=> phosphatidyl-L-serine (1-18:0, 2-18:3) [vacuolar membrane]

840. phosphatidyl-L-serine (1-16:0, 2-16:1) transport, ER membrane-vacuolar membrane
   phosphatidyl-L-serine (1-16:0, 2-16:1) [endoplasmic reticulum membrane] <=> phosphatidyl-L-serine (1-16:0, 2-16:1) [vacuolar membrane]

841. phosphatidyl-L-serine (1-18:0, 2-16:1) transport, ER membrane-vacuolar membrane
   phosphatidyl-L-serine (1-18:0, 2-16:1) [endoplasmic reticulum membrane] <=> phosphatidyl-L-serine (1-18:0, 2-16:1) [vacuolar membrane]

842. TAG (1-16:0, 2-18:1, 3-16:0) transport, ER membrane-lipid particle
   triglyceride (1-16:0, 2-18:1, 3-16:0) [endoplasmic reticulum membrane] <=> triglyceride (1-16:0, 2-18:1, 3-16:0) [lipid particle]

843. TAG (1-16:0, 2-18:1, 3-18:0) transport, ER membrane-lipid particle
   triglyceride (1-16:0, 2-18:1, 3-18:0) [endoplasmic reticulum membrane] <=> triglyceride (1-16:0, 2-18:1, 3-18:0) [lipid particle]

844. TAG (1-16:0, 2-18:1, 3-18:1) transport, ER membrane-lipid particle
   triglyceride (1-16:0, 2-18:1, 3-18:1) [endoplasmic reticulum membrane] <=> triglyceride (1-16:0, 2-18:1, 3-18:1) [lipid particle]

845. TAG (1-16:0, 2-18:2, 3-16:0) transport, ER membrane-lipid particle
   triglyceride (1-16:0, 2-18:2, 3-16:0) [endoplasmic reticulum membrane] <=> triglyceride (1-16:0, 2-18:2, 3-16:0) [lipid particle]

846. TAG (1-16:0, 2-18:2, 3-18:0) transport, ER membrane-lipid particle
   triglyceride (1-16:0, 2-18:2, 3-18:0) [endoplasmic reticulum membrane] <=> triglyceride (1-16:0, 2-18:2, 3-18:0) [lipid particle]

847. TAG (1-16:0, 2-18:2, 3-18:1) transport, ER membrane-lipid particle
   triglyceride (1-16:0, 2-18:2, 3-18:1) [endoplasmic reticulum membrane] <=> triglyceride (1-16:0, 2-18:2, 3-18:1) [lipid particle]

848. TAG (1-16:0, 2-18:3, 3-16:0) transport, ER membrane-lipid particle
   triglyceride (1-16:0, 2-18:3, 3-16:0) [endoplasmic reticulum membrane] <=> triglyceride (1-16:0, 2-18:3, 3-16:0) [lipid particle]

849. TAG (1-16:0, 2-18:3, 3-18:0) transport, ER membrane-lipid particle
   triglyceride (1-16:0, 2-18:3, 3-18:0) [endoplasmic reticulum membrane] <=> triglyceride (1-16:0, 2-18:3, 3-18:0) [lipid particle]

850. TAG (1-16:0, 2-18:3, 3-18:1) transport, ER membrane-lipid particle
   triglyceride (1-16:0, 2-18:3, 3-18:1) [endoplasmic reticulum membrane] <=> triglyceride (1-16:0, 2-18:3, 3-18:1) [lipid particle]

851. TAG (1-18:0, 2-18:1, 3-16:0) transport, ER membrane-lipid particle
   triglyceride (1-18:0, 2-18:1, 3-16:0) [endoplasmic reticulum membrane] <=> triglyceride (1-18:0, 2-18:1, 3-16:0) [lipid particle]

852. TAG (1-18:0, 2-18:1, 3-18:0) transport, ER membrane-lipid particle
   triglyceride (1-18:0, 2-18:1, 3-18:0) [endoplasmic reticulum membrane] <=> triglyceride (1-18:0, 2-18:1, 3-18:0) [lipid particle]

853. TAG (1-18:0, 2-18:1, 3-18:1) transport, ER membrane-lipid particle
   triglyceride (1-18:0, 2-18:1, 3-18:1) [endoplasmic reticulum membrane] <=> triglyceride (1-18:0, 2-18:1, 3-18:1) [lipid particle]

854. TAG (1-18:0, 2-18:2, 3-16:0) transport, ER membrane-lipid particle
   triglyceride (1-18:0, 2-18:2, 3-16:0) [endoplasmic reticulum membrane] <=> triglyceride (1-18:0, 2-18:2, 3-16:0) [lipid particle]

855. TAG (1-18:0, 2-18:2, 3-18:0) transport, ER membrane-lipid particle
   triglyceride (1-18:0, 2-18:2, 3-18:0) [endoplasmic reticulum membrane] <=> triglyceride (1-18:0, 2-18:2, 3-18:0) [lipid particle]

856. TAG (1-18:0, 2-18:2, 3-18:1) transport, ER membrane-lipid particle
   triglyceride (1-18:0, 2-18:2, 3-18:1) [endoplasmic reticulum membrane] <=> triglyceride (1-18:0, 2-18:2, 3-18:1) [lipid particle]

857. TAG (1-18:0, 2-18:3, 3-16:0) transport, ER membrane-lipid particle
   triglyceride (1-18:0, 2-18:3, 3-16:0) [endoplasmic reticulum membrane] <=> triglyceride (1-18:0, 2-18:3, 3-16:0) [lipid particle]

858. TAG (1-18:0, 2-18:3, 3-18:0) transport, ER membrane-lipid particle
   triglyceride (1-18:0, 2-18:3, 3-18:0) [endoplasmic reticulum membrane] <=> triglyceride (1-18:0, 2-18:3, 3-18:0) [lipid particle]

859. TAG (1-18:0, 2-18:3, 3-18:1) transport, ER membrane-lipid particle
   triglyceride (1-18:0, 2-18:3, 3-18:1) [endoplasmic reticulum membrane] <=> triglyceride (1-18:0, 2-18:3, 3-18:1) [lipid particle]

860. TAG (1-16:0, 2-18:1, 3-16:1) transport, ER membrane-lipid particle
   triglyceride (1-16:0, 2-18:1, 3-16:1) [endoplasmic reticulum membrane] <=> triglyceride (1-16:0, 2-18:1, 3-16:1) [lipid particle]

861. TAG (1-16:0, 2-18:2, 3-16:1) transport, ER membrane-lipid particle
   triglyceride (1-16:0, 2-18:2, 3-16:1) [endoplasmic reticulum membrane] <=> triglyceride (1-16:0, 2-18:2, 3-16:1) [lipid particle]

862. TAG (1-16:0, 2-18:3, 3-16:1) transport, ER membrane-lipid particle
   triglyceride (1-16:0, 2-18:3, 3-16:1) [endoplasmic reticulum membrane] <=> triglyceride (1-16:0, 2-18:3, 3-16:1) [lipid particle]

863. TAG (1-18:0, 2-18:1, 3-16:1) transport, ER membrane-lipid particle
   triglyceride (1-18:0, 2-18:1, 3-16:1) [endoplasmic reticulum membrane] <=> triglyceride (1-18:0, 2-18:1, 3-16:1) [lipid particle]

864. TAG (1-18:0, 2-18:2, 3-16:1) transport, ER membrane-lipid particle
   triglyceride (1-18:0, 2-18:2, 3-16:1) [endoplasmic reticulum membrane] <=> triglyceride (1-18:0, 2-18:2, 3-16:1) [lipid particle]

865. TAG (1-18:0, 2-18:3, 3-16:1) transport, ER membrane-lipid particle
   triglyceride (1-18:0, 2-18:3, 3-16:1) [endoplasmic reticulum membrane] <=> triglyceride (1-18:0, 2-18:3, 3-16:1) [lipid particle]

866. TAG (1-16:0, 2-16:1, 3-16:1) transport, ER membrane-lipid particle
   triglyceride (1-16:0, 2-16:1, 3-16:1) [endoplasmic reticulum membrane] <=> triglyceride (1-16:0, 2-16:1, 3-16:1) [lipid particle]

867. TAG (1-18:0, 2-16:1, 3-16:1) transport, ER membrane-lipid particle
   triglyceride (1-18:0, 2-16:1, 3-16:1) [endoplasmic reticulum membrane] <=> triglyceride (1-18:0, 2-16:1, 3-16:1) [lipid particle]

868. 1-acyl-sn-glycerol 3-phosphate (16:0) transport, ER membrane-vacuolar membrane
   1-acyl-sn-glycerol 3-phosphate (16:0) [endoplasmic reticulum membrane] <=> 1-acyl-sn-glycerol 3-phosphate (16:0) [vacuolar membrane]

869. 1-acyl-sn-glycerol 3-phosphate (18:0) transport, ER membrane-vacuolar membrane
   1-acyl-sn-glycerol 3-phosphate (18:0) [endoplasmic reticulum membrane] <=> 1-acyl-sn-glycerol 3-phosphate (18:0) [vacuolar membrane]

870. phosphatidyl-L-serine (1-16:0, 2-18:1) [endoplasmic reticulum membrane] SLIME rxn
   phosphatidyl-L-serine (1-16:0, 2-18:1) [endoplasmic reticulum membrane] => 0.762 phosphatidyl-L-serine backbone [endoplasmic reticulum membrane] + 0.25642 C16:0 chain [cytoplasm] + 0.28246 C18:1 chain [cytoplasm]

871. phosphatidyl-L-serine transport, ER membrane-cytoplasm
   phosphatidyl-L-serine backbone [endoplasmic reticulum membrane] <=> phosphatidyl-L-serine backbone [cytoplasm]
   Note: Modeling reaction required for intercellular transport, gene unknown

872. phosphatidyl-L-serine (1-16:0, 2-18:2) [endoplasmic reticulum membrane] SLIME rxn
   phosphatidyl-L-serine (1-16:0, 2-18:2) [endoplasmic reticulum membrane] => 0.28044 C18:2 chain [cytoplasm] + 0.75998 phosphatidyl-L-serine backbone [endoplasmic reticulum membrane] + 0.25642 C16:0 chain [cytoplasm]

873. phosphatidyl-L-serine (1-16:0, 2-18:3) [endoplasmic reticulum membrane] SLIME rxn
   phosphatidyl-L-serine (1-16:0, 2-18:3) [endoplasmic reticulum membrane] => 0.27843 C18:3 chain [cytoplasm] + 0.75797 phosphatidyl-L-serine backbone [endoplasmic reticulum membrane] + 0.25642 C16:0 chain [cytoplasm]

874. phosphatidyl-L-serine (1-18:0, 2-18:1) [endoplasmic reticulum membrane] SLIME rxn
   phosphatidyl-L-serine (1-18:0, 2-18:1) [endoplasmic reticulum membrane] => 0.79006 phosphatidyl-L-serine backbone [endoplasmic reticulum membrane] + 0.28448 C18:0 chain [cytoplasm] + 0.28246 C18:1 chain [cytoplasm]

875. phosphatidyl-L-serine (1-18:0, 2-18:2) [endoplasmic reticulum membrane] SLIME rxn
   phosphatidyl-L-serine (1-18:0, 2-18:2) [endoplasmic reticulum membrane] => 0.28044 C18:2 chain [cytoplasm] + 0.78804 phosphatidyl-L-serine backbone [endoplasmic reticulum membrane] + 0.28448 C18:0 chain [cytoplasm]

876. phosphatidyl-L-serine (1-18:0, 2-18:3) [endoplasmic reticulum membrane] SLIME rxn
   phosphatidyl-L-serine (1-18:0, 2-18:3) [endoplasmic reticulum membrane] => 0.27843 C18:3 chain [cytoplasm] + 0.78603 phosphatidyl-L-serine backbone [endoplasmic reticulum membrane] + 0.28448 C18:0 chain [cytoplasm]

877. phosphatidyl-L-serine (1-16:0, 2-16:1) [endoplasmic reticulum membrane] SLIME rxn
   phosphatidyl-L-serine (1-16:0, 2-16:1) [endoplasmic reticulum membrane] => 0.73394 phosphatidyl-L-serine backbone [endoplasmic reticulum membrane] + 0.25642 C16:0 chain [cytoplasm] + 0.2544 C16:1 chain [cytoplasm]

878. phosphatidyl-L-serine (1-18:0, 2-16:1) [endoplasmic reticulum membrane] SLIME rxn
   phosphatidyl-L-serine (1-18:0, 2-16:1) [endoplasmic reticulum membrane] => 0.762 phosphatidyl-L-serine backbone [endoplasmic reticulum membrane] + 0.28448 C18:0 chain [cytoplasm] + 0.2544 C16:1 chain [cytoplasm]

879. phosphatidylethanolamine (1-16:0, 2-18:1) [endoplasmic reticulum membrane] SLIME rxn
   phosphatidylethanolamine (1-16:0, 2-18:1) [endoplasmic reticulum membrane] => 0.71799 phosphatidylethanolamine backbone [cytoplasm] + 0.25642 C16:0 chain [cytoplasm] + 0.28246 C18:1 chain [cytoplasm]

880. phosphatidylethanolamine (1-16:0, 2-18:2) [endoplasmic reticulum membrane] SLIME rxn
   phosphatidylethanolamine (1-16:0, 2-18:2) [endoplasmic reticulum membrane] => 0.28044 C18:2 chain [cytoplasm] + 0.71597 phosphatidylethanolamine backbone [cytoplasm] + 0.25642 C16:0 chain [cytoplasm]

881. phosphatidylethanolamine (1-16:0, 2-18:3) [endoplasmic reticulum membrane] SLIME rxn
   phosphatidylethanolamine (1-16:0, 2-18:3) [endoplasmic reticulum membrane] => 0.27843 C18:3 chain [cytoplasm] + 0.71396 phosphatidylethanolamine backbone [cytoplasm] + 0.25642 C16:0 chain [cytoplasm]

882. phosphatidylethanolamine (1-18:0, 2-18:1) [endoplasmic reticulum membrane] SLIME rxn
   phosphatidylethanolamine (1-18:0, 2-18:1) [endoplasmic reticulum membrane] => 0.74605 phosphatidylethanolamine backbone [cytoplasm] + 0.28448 C18:0 chain [cytoplasm] + 0.28246 C18:1 chain [cytoplasm]

883. phosphatidylethanolamine (1-18:0, 2-18:2) [endoplasmic reticulum membrane] SLIME rxn
   phosphatidylethanolamine (1-18:0, 2-18:2) [endoplasmic reticulum membrane] => 0.28044 C18:2 chain [cytoplasm] + 0.74403 phosphatidylethanolamine backbone [cytoplasm] + 0.28448 C18:0 chain [cytoplasm]

884. phosphatidylethanolamine (1-18:0, 2-18:3) [endoplasmic reticulum membrane] SLIME rxn
   phosphatidylethanolamine (1-18:0, 2-18:3) [endoplasmic reticulum membrane] => 0.27843 C18:3 chain [cytoplasm] + 0.74202 phosphatidylethanolamine backbone [cytoplasm] + 0.28448 C18:0 chain [cytoplasm]

885. phosphatidylethanolamine (1-16:0, 2-16:1) [endoplasmic reticulum membrane] SLIME rxn
   phosphatidylethanolamine (1-16:0, 2-16:1) [endoplasmic reticulum membrane] => 0.68993 phosphatidylethanolamine backbone [cytoplasm] + 0.25642 C16:0 chain [cytoplasm] + 0.2544 C16:1 chain [cytoplasm]

886. phosphatidylethanolamine (1-18:0, 2-16:1) [endoplasmic reticulum membrane] SLIME rxn
   phosphatidylethanolamine (1-18:0, 2-16:1) [endoplasmic reticulum membrane] => 0.71799 phosphatidylethanolamine backbone [cytoplasm] + 0.28448 C18:0 chain [cytoplasm] + 0.2544 C16:1 chain [cytoplasm]

887. 1-phosphatidyl-1D-myo-inositol (1-16:0, 2-18:1) [endoplasmic reticulum membrane] SLIME rxn
   1-phosphatidyl-1D-myo-inositol (1-16:0, 2-18:1) [endoplasmic reticulum membrane] => 0.83706 1-phosphatidyl-1D-myo-inositol backbone [cytoplasm] + 0.25642 C16:0 chain [cytoplasm] + 0.28246 C18:1 chain [cytoplasm]

888. 1-phosphatidyl-1D-myo-inositol (1-16:0, 2-18:2) [endoplasmic reticulum membrane] SLIME rxn
   1-phosphatidyl-1D-myo-inositol (1-16:0, 2-18:2) [endoplasmic reticulum membrane] => 0.28044 C18:2 chain [cytoplasm] + 0.83504 1-phosphatidyl-1D-myo-inositol backbone [cytoplasm] + 0.25642 C16:0 chain [cytoplasm]

889. 1-phosphatidyl-1D-myo-inositol (1-16:0, 2-18:3) [endoplasmic reticulum membrane] SLIME rxn
   1-phosphatidyl-1D-myo-inositol (1-16:0, 2-18:3) [endoplasmic reticulum membrane] => 0.27843 C18:3 chain [cytoplasm] + 0.83303 1-phosphatidyl-1D-myo-inositol backbone [cytoplasm] + 0.25642 C16:0 chain [cytoplasm]

890. 1-phosphatidyl-1D-myo-inositol (1-18:0, 2-18:1) [endoplasmic reticulum membrane] SLIME rxn
   1-phosphatidyl-1D-myo-inositol (1-18:0, 2-18:1) [endoplasmic reticulum membrane] => 0.86512 1-phosphatidyl-1D-myo-inositol backbone [cytoplasm] + 0.28448 C18:0 chain [cytoplasm] + 0.28246 C18:1 chain [cytoplasm]

891. 1-phosphatidyl-1D-myo-inositol (1-18:0, 2-18:2) [endoplasmic reticulum membrane] SLIME rxn
   1-phosphatidyl-1D-myo-inositol (1-18:0, 2-18:2) [endoplasmic reticulum membrane] => 0.28044 C18:2 chain [cytoplasm] + 0.8631 1-phosphatidyl-1D-myo-inositol backbone [cytoplasm] + 0.28448 C18:0 chain [cytoplasm]

892. 1-phosphatidyl-1D-myo-inositol (1-18:0, 2-18:3) [endoplasmic reticulum membrane] SLIME rxn
   1-phosphatidyl-1D-myo-inositol (1-18:0, 2-18:3) [endoplasmic reticulum membrane] => 0.27843 C18:3 chain [cytoplasm] + 0.86109 1-phosphatidyl-1D-myo-inositol backbone [cytoplasm] + 0.28448 C18:0 chain [cytoplasm]

893. 1-phosphatidyl-1D-myo-inositol (1-16:0, 2-16:1) [endoplasmic reticulum membrane] SLIME rxn
   1-phosphatidyl-1D-myo-inositol (1-16:0, 2-16:1) [endoplasmic reticulum membrane] => 0.809 1-phosphatidyl-1D-myo-inositol backbone [cytoplasm] + 0.25642 C16:0 chain [cytoplasm] + 0.2544 C16:1 chain [cytoplasm]

894. 1-phosphatidyl-1D-myo-inositol (1-18:0, 2-16:1) [endoplasmic reticulum membrane] SLIME rxn
   1-phosphatidyl-1D-myo-inositol (1-18:0, 2-16:1) [endoplasmic reticulum membrane] => 0.83706 1-phosphatidyl-1D-myo-inositol backbone [cytoplasm] + 0.28448 C18:0 chain [cytoplasm] + 0.2544 C16:1 chain [cytoplasm]

895. phosphatidylcholine (1-16:0, 2-18:1) [endoplasmic reticulum membrane] SLIME rxn
   phosphatidylcholine (1-16:0, 2-18:1) [endoplasmic reticulum membrane] => 0.74407 phosphatidylcholine backbone [cytoplasm] + 0.25642 C16:0 chain [cytoplasm] + 0.28246 C18:1 chain [cytoplasm]

896. phosphatidylcholine (1-16:0, 2-18:2) [endoplasmic reticulum membrane] SLIME rxn
   phosphatidylcholine (1-16:0, 2-18:2) [endoplasmic reticulum membrane] => 0.28044 C18:2 chain [cytoplasm] + 0.74205 phosphatidylcholine backbone [cytoplasm] + 0.25642 C16:0 chain [cytoplasm]

897. phosphatidylcholine (1-16:0, 2-18:3) [endoplasmic reticulum membrane] SLIME rxn
   phosphatidylcholine (1-16:0, 2-18:3) [endoplasmic reticulum membrane] => 0.27843 C18:3 chain [cytoplasm] + 0.74004 phosphatidylcholine backbone [cytoplasm] + 0.25642 C16:0 chain [cytoplasm]

898. phosphatidylcholine (1-18:0, 2-18:1) [endoplasmic reticulum membrane] SLIME rxn
   phosphatidylcholine (1-18:0, 2-18:1) [endoplasmic reticulum membrane] => 0.77213 phosphatidylcholine backbone [cytoplasm] + 0.28448 C18:0 chain [cytoplasm] + 0.28246 C18:1 chain [cytoplasm]

899. phosphatidylcholine (1-18:0, 2-18:2) [endoplasmic reticulum membrane] SLIME rxn
   phosphatidylcholine (1-18:0, 2-18:2) [endoplasmic reticulum membrane] => 0.28044 C18:2 chain [cytoplasm] + 0.77011 phosphatidylcholine backbone [cytoplasm] + 0.28448 C18:0 chain [cytoplasm]

900. phosphatidylcholine (1-18:0, 2-18:3) [endoplasmic reticulum membrane] SLIME rxn
   phosphatidylcholine (1-18:0, 2-18:3) [endoplasmic reticulum membrane] => 0.27843 C18:3 chain [cytoplasm] + 0.7681 phosphatidylcholine backbone [cytoplasm] + 0.28448 C18:0 chain [cytoplasm]

901. phosphatidylcholine (1-16:0, 2-16:1) [endoplasmic reticulum membrane] SLIME rxn
   phosphatidylcholine (1-16:0, 2-16:1) [endoplasmic reticulum membrane] => 0.71601 phosphatidylcholine backbone [cytoplasm] + 0.25642 C16:0 chain [cytoplasm] + 0.2544 C16:1 chain [cytoplasm]

902. phosphatidylcholine (1-18:0, 2-16:1) [endoplasmic reticulum membrane] SLIME rxn
   phosphatidylcholine (1-18:0, 2-16:1) [endoplasmic reticulum membrane] => 0.74407 phosphatidylcholine backbone [cytoplasm] + 0.28448 C18:0 chain [cytoplasm] + 0.2544 C16:1 chain [cytoplasm]

903. triglyceride (1-16:0, 2-18:1, 3-16:0) [endoplasmic reticulum membrane] SLIME rxn
   triglyceride (1-16:0, 2-18:1, 3-16:0) [endoplasmic reticulum membrane] => 0.83335 triglyceride backbone [cytoplasm] + 0.51284 C16:0 chain [cytoplasm] + 0.28246 C18:1 chain [cytoplasm]

904. triglyceride (1-16:0, 2-18:1, 3-18:0) [endoplasmic reticulum membrane] SLIME rxn
   triglyceride (1-16:0, 2-18:1, 3-18:0) [endoplasmic reticulum membrane] => 0.86141 triglyceride backbone [cytoplasm] + 0.25642 C16:0 chain [cytoplasm] + 0.28448 C18:0 chain [cytoplasm] + 0.28246 C18:1 chain [cytoplasm]

905. triglyceride (1-16:0, 2-18:1, 3-18:1) [endoplasmic reticulum membrane] SLIME rxn
   triglyceride (1-16:0, 2-18:1, 3-18:1) [endoplasmic reticulum membrane] => 0.85939 triglyceride backbone [cytoplasm] + 0.25642 C16:0 chain [cytoplasm] + 0.56492 C18:1 chain [cytoplasm]

906. triglyceride (1-16:0, 2-18:2, 3-16:0) [endoplasmic reticulum membrane] SLIME rxn
   triglyceride (1-16:0, 2-18:2, 3-16:0) [endoplasmic reticulum membrane] => 0.28044 C18:2 chain [cytoplasm] + 0.83133 triglyceride backbone [cytoplasm] + 0.51284 C16:0 chain [cytoplasm]

907. triglyceride (1-16:0, 2-18:2, 3-18:0) [endoplasmic reticulum membrane] SLIME rxn
   triglyceride (1-16:0, 2-18:2, 3-18:0) [endoplasmic reticulum membrane] => 0.28044 C18:2 chain [cytoplasm] + 0.85939 triglyceride backbone [cytoplasm] + 0.25642 C16:0 chain [cytoplasm] + 0.28448 C18:0 chain [cytoplasm]

908. triglyceride (1-16:0, 2-18:2, 3-18:1) [endoplasmic reticulum membrane] SLIME rxn
   triglyceride (1-16:0, 2-18:2, 3-18:1) [endoplasmic reticulum membrane] => 0.28044 C18:2 chain [cytoplasm] + 0.85737 triglyceride backbone [cytoplasm] + 0.25642 C16:0 chain [cytoplasm] + 0.28246 C18:1 chain [cytoplasm]

909. triglyceride (1-16:0, 2-18:3, 3-16:0) [endoplasmic reticulum membrane] SLIME rxn
   triglyceride (1-16:0, 2-18:3, 3-16:0) [endoplasmic reticulum membrane] => 0.27843 C18:3 chain [cytoplasm] + 0.82932 triglyceride backbone [cytoplasm] + 0.51284 C16:0 chain [cytoplasm]

910. triglyceride (1-16:0, 2-18:3, 3-18:0) [endoplasmic reticulum membrane] SLIME rxn
   triglyceride (1-16:0, 2-18:3, 3-18:0) [endoplasmic reticulum membrane] => 0.27843 C18:3 chain [cytoplasm] + 0.85738 triglyceride backbone [cytoplasm] + 0.25642 C16:0 chain [cytoplasm] + 0.28448 C18:0 chain [cytoplasm]

911. triglyceride (1-16:0, 2-18:3, 3-18:1) [endoplasmic reticulum membrane] SLIME rxn
   triglyceride (1-16:0, 2-18:3, 3-18:1) [endoplasmic reticulum membrane] => 0.27843 C18:3 chain [cytoplasm] + 0.85536 triglyceride backbone [cytoplasm] + 0.25642 C16:0 chain [cytoplasm] + 0.28246 C18:1 chain [cytoplasm]

912. triglyceride (1-18:0, 2-18:1, 3-16:0) [endoplasmic reticulum membrane] SLIME rxn
   triglyceride (1-18:0, 2-18:1, 3-16:0) [endoplasmic reticulum membrane] => 0.86141 triglyceride backbone [cytoplasm] + 0.25642 C16:0 chain [cytoplasm] + 0.28448 C18:0 chain [cytoplasm] + 0.28246 C18:1 chain [cytoplasm]

913. triglyceride (1-18:0, 2-18:1, 3-18:0) [endoplasmic reticulum membrane] SLIME rxn
   triglyceride (1-18:0, 2-18:1, 3-18:0) [endoplasmic reticulum membrane] => 0.88947 triglyceride backbone [cytoplasm] + 0.56896 C18:0 chain [cytoplasm] + 0.28246 C18:1 chain [cytoplasm]

914. triglyceride (1-18:0, 2-18:1, 3-18:1) [endoplasmic reticulum membrane] SLIME rxn
   triglyceride (1-18:0, 2-18:1, 3-18:1) [endoplasmic reticulum membrane] => 0.88745 triglyceride backbone [cytoplasm] + 0.28448 C18:0 chain [cytoplasm] + 0.56492 C18:1 chain [cytoplasm]

915. triglyceride (1-18:0, 2-18:2, 3-16:0) [endoplasmic reticulum membrane] SLIME rxn
   triglyceride (1-18:0, 2-18:2, 3-16:0) [endoplasmic reticulum membrane] => 0.28044 C18:2 chain [cytoplasm] + 0.85939 triglyceride backbone [cytoplasm] + 0.25642 C16:0 chain [cytoplasm] + 0.28448 C18:0 chain [cytoplasm]

916. triglyceride (1-18:0, 2-18:2, 3-18:0) [endoplasmic reticulum membrane] SLIME rxn
   triglyceride (1-18:0, 2-18:2, 3-18:0) [endoplasmic reticulum membrane] => 0.28044 C18:2 chain [cytoplasm] + 0.88745 triglyceride backbone [cytoplasm] + 0.56896 C18:0 chain [cytoplasm]

917. triglyceride (1-18:0, 2-18:2, 3-18:1) [endoplasmic reticulum membrane] SLIME rxn
   triglyceride (1-18:0, 2-18:2, 3-18:1) [endoplasmic reticulum membrane] => 0.28044 C18:2 chain [cytoplasm] + 0.88543 triglyceride backbone [cytoplasm] + 0.28448 C18:0 chain [cytoplasm] + 0.28246 C18:1 chain [cytoplasm]

918. triglyceride (1-18:0, 2-18:3, 3-16:0) [endoplasmic reticulum membrane] SLIME rxn
   triglyceride (1-18:0, 2-18:3, 3-16:0) [endoplasmic reticulum membrane] => 0.27843 C18:3 chain [cytoplasm] + 0.85738 triglyceride backbone [cytoplasm] + 0.25642 C16:0 chain [cytoplasm] + 0.28448 C18:0 chain [cytoplasm]

919. triglyceride (1-18:0, 2-18:3, 3-18:0) [endoplasmic reticulum membrane] SLIME rxn
   triglyceride (1-18:0, 2-18:3, 3-18:0) [endoplasmic reticulum membrane] => 0.27843 C18:3 chain [cytoplasm] + 0.88544 triglyceride backbone [cytoplasm] + 0.56896 C18:0 chain [cytoplasm]

920. triglyceride (1-18:0, 2-18:3, 3-18:1) [endoplasmic reticulum membrane] SLIME rxn
   triglyceride (1-18:0, 2-18:3, 3-18:1) [endoplasmic reticulum membrane] => 0.27843 C18:3 chain [cytoplasm] + 0.88342 triglyceride backbone [cytoplasm] + 0.28448 C18:0 chain [cytoplasm] + 0.28246 C18:1 chain [cytoplasm]

921. triglyceride (1-16:0, 2-18:1, 3-16:1) [endoplasmic reticulum membrane] SLIME rxn
   triglyceride (1-16:0, 2-18:1, 3-16:1) [endoplasmic reticulum membrane] => 0.83133 triglyceride backbone [cytoplasm] + 0.25642 C16:0 chain [cytoplasm] + 0.28246 C18:1 chain [cytoplasm] + 0.2544 C16:1 chain [cytoplasm]

922. triglyceride (1-16:0, 2-18:2, 3-16:1) [endoplasmic reticulum membrane] SLIME rxn
   triglyceride (1-16:0, 2-18:2, 3-16:1) [endoplasmic reticulum membrane] => 0.28044 C18:2 chain [cytoplasm] + 0.82931 triglyceride backbone [cytoplasm] + 0.25642 C16:0 chain [cytoplasm] + 0.2544 C16:1 chain [cytoplasm]

923. triglyceride (1-16:0, 2-18:3, 3-16:1) [endoplasmic reticulum membrane] SLIME rxn
   triglyceride (1-16:0, 2-18:3, 3-16:1) [endoplasmic reticulum membrane] => 0.27843 C18:3 chain [cytoplasm] + 0.8273 triglyceride backbone [cytoplasm] + 0.25642 C16:0 chain [cytoplasm] + 0.2544 C16:1 chain [cytoplasm]

924. triglyceride (1-18:0, 2-18:1, 3-16:1) [endoplasmic reticulum membrane] SLIME rxn
   triglyceride (1-18:0, 2-18:1, 3-16:1) [endoplasmic reticulum membrane] => 0.85939 triglyceride backbone [cytoplasm] + 0.28448 C18:0 chain [cytoplasm] + 0.28246 C18:1 chain [cytoplasm] + 0.2544 C16:1 chain [cytoplasm]

925. triglyceride (1-18:0, 2-18:2, 3-16:1) [endoplasmic reticulum membrane] SLIME rxn
   triglyceride (1-18:0, 2-18:2, 3-16:1) [endoplasmic reticulum membrane] => 0.28044 C18:2 chain [cytoplasm] + 0.85737 triglyceride backbone [cytoplasm] + 0.28448 C18:0 chain [cytoplasm] + 0.2544 C16:1 chain [cytoplasm]

926. triglyceride (1-18:0, 2-18:3, 3-16:1) [endoplasmic reticulum membrane] SLIME rxn
   triglyceride (1-18:0, 2-18:3, 3-16:1) [endoplasmic reticulum membrane] => 0.27843 C18:3 chain [cytoplasm] + 0.85536 triglyceride backbone [cytoplasm] + 0.28448 C18:0 chain [cytoplasm] + 0.2544 C16:1 chain [cytoplasm]

927. triglyceride (1-16:0, 2-16:1, 3-16:1) [endoplasmic reticulum membrane] SLIME rxn
   triglyceride (1-16:0, 2-16:1, 3-16:1) [endoplasmic reticulum membrane] => 0.80327 triglyceride backbone [cytoplasm] + 0.25642 C16:0 chain [cytoplasm] + 0.5088 C16:1 chain [cytoplasm]

928. triglyceride (1-18:0, 2-16:1, 3-16:1) [endoplasmic reticulum membrane] SLIME rxn
   triglyceride (1-18:0, 2-16:1, 3-16:1) [endoplasmic reticulum membrane] => 0.83133 triglyceride backbone [cytoplasm] + 0.28448 C18:0 chain [cytoplasm] + 0.5088 C16:1 chain [cytoplasm]

929. cardiolipin (1-18:1, 2-18:1, 3-18:1, 4-18:1) [mitochondrial membrane] SLIME rxn
   cardiolipin (1-18:1, 2-18:1, 3-18:1, 4-18:1) [mitochondrial membrane] => 1.458 cardiolipin backbone [mitochondrial membrane] + 1.1298 C18:1 chain [cytoplasm]

930. cardiolipin transport
   cardiolipin backbone [mitochondrial membrane] => cardiolipin backbone [cytoplasm]
   Note: Modeling reaction required for intercellular transport, gene unknown

931. cardiolipin (1-18:1, 2-18:1, 3-18:1, 4-18:2) [mitochondrial membrane] SLIME rxn
   cardiolipin (1-18:1, 2-18:1, 3-18:1, 4-18:2) [mitochondrial membrane] => 0.28044 C18:2 chain [cytoplasm] + 1.456 cardiolipin backbone [mitochondrial membrane] + 0.84738 C18:1 chain [cytoplasm]

932. cardiolipin (1-18:1, 2-18:1, 3-18:1, 4-18:3) [mitochondrial membrane] SLIME rxn
   cardiolipin (1-18:1, 2-18:1, 3-18:1, 4-18:3) [mitochondrial membrane] => 0.27843 C18:3 chain [cytoplasm] + 1.454 cardiolipin backbone [mitochondrial membrane] + 0.84738 C18:1 chain [cytoplasm]

933. cardiolipin (1-18:1, 2-18:2, 3-18:1, 4-18:2) [mitochondrial membrane] SLIME rxn
   cardiolipin (1-18:1, 2-18:2, 3-18:1, 4-18:2) [mitochondrial membrane] => 0.56088 C18:2 chain [cytoplasm] + 1.4539 cardiolipin backbone [mitochondrial membrane] + 0.56492 C18:1 chain [cytoplasm]

934. cardiolipin (1-18:1, 2-18:2, 3-18:1, 4-18:3) [mitochondrial membrane] SLIME rxn
   cardiolipin (1-18:1, 2-18:2, 3-18:1, 4-18:3) [mitochondrial membrane] => 0.28044 C18:2 chain [cytoplasm] + 0.27843 C18:3 chain [cytoplasm] + 1.4519 cardiolipin backbone [mitochondrial membrane] + 0.56492 C18:1 chain [cytoplasm]

935. cardiolipin (1-18:1, 2-18:3, 3-18:1, 4-18:3) [mitochondrial membrane] SLIME rxn
   cardiolipin (1-18:1, 2-18:3, 3-18:1, 4-18:3) [mitochondrial membrane] => 0.55686 C18:3 chain [cytoplasm] + 1.4499 cardiolipin backbone [mitochondrial membrane] + 0.56492 C18:1 chain [cytoplasm]

936. 1-monoglyceride (16:0) [endoplasmic reticulum membrane] SLIME rxn
   1-monoglyceride (16:0) [endoplasmic reticulum membrane] => 0.3305 1-monoglyceride backbone [lipid particle] + 0.25642 C16:0 chain [cytoplasm]

937. 1-monoglyceride (18:0) [endoplasmic reticulum membrane] SLIME rxn
   1-monoglyceride (18:0) [endoplasmic reticulum membrane] => 0.35856 1-monoglyceride backbone [lipid particle] + 0.28448 C18:0 chain [cytoplasm]

938. diglyceride (1-16:0, 2-18:1) [endoplasmic reticulum membrane] SLIME rxn
   diglyceride (1-16:0, 2-18:1) [endoplasmic reticulum membrane] => 0.25642 C16:0 chain [cytoplasm] + 0.28246 C18:1 chain [cytoplasm] + 0.59494 diglyceride backbone [endoplasmic reticulum membrane]

939. diglyceride transport
   diglyceride backbone [endoplasmic reticulum membrane] => diglyceride backbone [cytoplasm]
   Note: Modeling reaction required for intercellular transport, gene unknown

940. diglyceride (1-16:0, 2-18:2) [endoplasmic reticulum membrane] SLIME rxn
   diglyceride (1-16:0, 2-18:2) [endoplasmic reticulum membrane] => 0.28044 C18:2 chain [cytoplasm] + 0.25642 C16:0 chain [cytoplasm] + 0.59292 diglyceride backbone [endoplasmic reticulum membrane]

941. diglyceride (1-16:0, 2-18:3) [endoplasmic reticulum membrane] SLIME rxn
   diglyceride (1-16:0, 2-18:3) [endoplasmic reticulum membrane] => 0.27843 C18:3 chain [cytoplasm] + 0.25642 C16:0 chain [cytoplasm] + 0.59091 diglyceride backbone [endoplasmic reticulum membrane]

942. diglyceride (1-18:0, 2-18:1) [endoplasmic reticulum membrane] SLIME rxn
   diglyceride (1-18:0, 2-18:1) [endoplasmic reticulum membrane] => 0.28448 C18:0 chain [cytoplasm] + 0.28246 C18:1 chain [cytoplasm] + 0.623 diglyceride backbone [endoplasmic reticulum membrane]

943. diglyceride (1-18:0, 2-18:2) [endoplasmic reticulum membrane] SLIME rxn
   diglyceride (1-18:0, 2-18:2) [endoplasmic reticulum membrane] => 0.28044 C18:2 chain [cytoplasm] + 0.28448 C18:0 chain [cytoplasm] + 0.62098 diglyceride backbone [endoplasmic reticulum membrane]

944. diglyceride (1-18:0, 2-18:3) [endoplasmic reticulum membrane] SLIME rxn
   diglyceride (1-18:0, 2-18:3) [endoplasmic reticulum membrane] => 0.27843 C18:3 chain [cytoplasm] + 0.28448 C18:0 chain [cytoplasm] + 0.61897 diglyceride backbone [endoplasmic reticulum membrane]

945. diglyceride (1-16:0, 2-16:1) [endoplasmic reticulum membrane] SLIME rxn
   diglyceride (1-16:0, 2-16:1) [endoplasmic reticulum membrane] => 0.25642 C16:0 chain [cytoplasm] + 0.56688 diglyceride backbone [endoplasmic reticulum membrane] + 0.2544 C16:1 chain [cytoplasm]

946. diglyceride (1-18:0, 2-16:1) [endoplasmic reticulum membrane] SLIME rxn
   diglyceride (1-18:0, 2-16:1) [endoplasmic reticulum membrane] => 0.28448 C18:0 chain [cytoplasm] + 0.59494 diglyceride backbone [endoplasmic reticulum membrane] + 0.2544 C16:1 chain [cytoplasm]

947. phosphatidylglycerol (1-16:0, 2-18:1) [mitochondrial membrane] SLIME rxn
   phosphatidylglycerol (1-16:0, 2-18:1) [mitochondrial membrane] => 0.25642 C16:0 chain [cytoplasm] + 0.28246 C18:1 chain [cytoplasm] + 210.661 phosphatidylglycerol backbone [mitochondrial membrane]

948. phosphatidylglycerol transport
   phosphatidylglycerol backbone [mitochondrial membrane] => phosphatidylglycerol backbone [cytoplasm]
   Note: Modeling reaction required for intercellular transport, gene unknown

949. phosphatidylglycerol (1-16:0, 2-18:2) [mitochondrial membrane] SLIME rxn
   phosphatidylglycerol (1-16:0, 2-18:2) [mitochondrial membrane] => 0.28044 C18:2 chain [cytoplasm] + 0.25642 C16:0 chain [cytoplasm] + 210.659 phosphatidylglycerol backbone [mitochondrial membrane]

950. phosphatidylglycerol (1-16:0, 2-18:3) [mitochondrial membrane] SLIME rxn
   phosphatidylglycerol (1-16:0, 2-18:3) [mitochondrial membrane] => 0.27843 C18:3 chain [cytoplasm] + 0.25642 C16:0 chain [cytoplasm] + 210.657 phosphatidylglycerol backbone [mitochondrial membrane]

951. phosphatidylglycerol (1-18:0, 2-18:1) [mitochondrial membrane] SLIME rxn
   phosphatidylglycerol (1-18:0, 2-18:1) [mitochondrial membrane] => 0.28448 C18:0 chain [cytoplasm] + 0.28246 C18:1 chain [cytoplasm] + 210.689 phosphatidylglycerol backbone [mitochondrial membrane]

952. phosphatidylglycerol (1-18:0, 2-18:2) [mitochondrial membrane] SLIME rxn
   phosphatidylglycerol (1-18:0, 2-18:2) [mitochondrial membrane] => 0.28044 C18:2 chain [cytoplasm] + 0.28448 C18:0 chain [cytoplasm] + 210.687 phosphatidylglycerol backbone [mitochondrial membrane]

953. phosphatidylglycerol (1-18:0, 2-18:3) [mitochondrial membrane] SLIME rxn
   phosphatidylglycerol (1-18:0, 2-18:3) [mitochondrial membrane] => 0.27843 C18:3 chain [cytoplasm] + 0.28448 C18:0 chain [cytoplasm] + 210.685 phosphatidylglycerol backbone [mitochondrial membrane]

954. phosphatidylglycerol (1-16:0, 2-16:1) [mitochondrial membrane] SLIME rxn
   phosphatidylglycerol (1-16:0, 2-16:1) [mitochondrial membrane] => 0.25642 C16:0 chain [cytoplasm] + 210.633 phosphatidylglycerol backbone [mitochondrial membrane] + 0.2544 C16:1 chain [cytoplasm]

955. phosphatidylglycerol (1-18:0, 2-16:1) [mitochondrial membrane] SLIME rxn
   phosphatidylglycerol (1-18:0, 2-16:1) [mitochondrial membrane] => 0.28448 C18:0 chain [cytoplasm] + 210.661 phosphatidylglycerol backbone [mitochondrial membrane] + 0.2544 C16:1 chain [cytoplasm]

956. L-Rhamnose transport
   L-Rhamnose [extracellular] <=> L-Rhamnose [cytoplasm]

957. lactose transport
   lactose [extracellular] <=> lactose [cytoplasm]

958. levoglucosan transport
   levoglucosan [extracellular] <=> levoglucosan [cytoplasm]

Subsystem: Transport